S66_minglc_871_04-11-2021 (andreas-wagner-uzh/community-assembly-2022): Thiamine metabolism
Organism: an organism or community that the file does not name
3 reactions.
The model file names no subsystems; reactions are grouped by the subsystem or pathway that their identifiers have in BiGG, VMH, KEGG or MetaCyc, so a group may be only a fragment of its pathway.

1. 1-Deoxy-D-xylulose-5-phosphate pyruvate-lyase (carboxylating)
   Pyruvate + Glyceraldehyde3-phosphate => CO2 + dxyl5p  (cytosol)

2. glycine oxidase
   Glycine => 2 H+ + dhgly  (cytosol)

3. Thiamin hydrolase
   H2O + thm => H+ + 4ahmmp + 4mhetz  (cytosol)